Path2Models BMID000000142572: Xylene degradation
Organism: Streptococcus agalactiae SA20-06
2 reactions and 2 genes.
The model assigns no subsystems; reactions are grouped by the KEGG pathway of their KEGG reaction, so a group may be only a fragment of its pathway. Arrows are two-way because the pipeline did not curate directions.

reaction | equation | compartment | EC | gene rule | PMID
MNXR353_i: acetaldehyde:NAD+ oxidoreductase (CoA-acetylating) | H(+) + NADH(2-) + acetyl-CoA(4-) <-> CoA + acetaldehyde + NAD(+) | intracellular | 1.2.1.10 | SaSA20_0053 | -
MNXR30526_i: 2-Hydroxy-5-methyl-cis,cis-muconate 2-Oxo-5-methyl-cis-muconate isomerase | 2-Hydroxy-5-methyl-cis,cis-muconate <-> 5-methyl-2-oxo-3-hexene-1,6-dioate | intracellular | 5.3.2.- | SaSA20_0900 | -